De Novo Triacylglycerol Biosynthesis TG(16:0/22:5(7Z,10Z,13Z,16Z,19Z)/22:5(7Z,10Z,13Z,16Z,19Z)) (SMP0065462, PW066472)

Organism: Mus musculus
Category: Metabolite Pathway / Metabolic
Propagated by homology from SMP0018217

Description:
A triglyceride (TG, triacylglycerol, TAG, or triacylglyceride) is an ester derived from glycerol and three fatty acids. Triglycerides are the main constituents of body fat in humans and other animals, as well as vegetable fat. They are also present in the blood to enable the bidirectional transference of adipose fat and blood glucose from the liver, and are a major component of human skin oils (Wikipedia). De novo biosynthesis of triglycerides is also known as the phosphatidic acid pathway, and it is mainly associated with the liver and adipose tissue. All membrane-localized enzymes are coloured dark green in the image. First, dihydroxyacetone phosphate (or glycerone phosphate) from glycolysis is used by the cytosolic enzyme glycerol-3-phosphate dehydrogenase [NAD(+)] to synthesize sn-glycerol 3-phosphate. Second, the mitochondrial outer membrane enzyme glycerol-3-phosphate acyltransferase esterifies an acyl-group to the sn-1 position of sn-glycerol 3-phosphate to form 1-acyl-sn-glycerol 3-phosphate (lysophosphatidic acid or LPA). The next three steps are localized to the endoplasmic reticulum membrane. The enzyme 1-acyl-sn-glycerol-3-phosphate acyltransferase converts LPA into phosphatidic acid (1,2-diacyl-sn-glycerol 3-phosphate) by esterifying an acyl-group to the sn-2 position of the glycerol backbone. Next, magnesium-dependent phosphatidate phosphatase catalyzes the conversion of phosphatidic acid into diacylglycerol. Last, the enzyme diacylglycerol O-acyltransferase synthesizes triacylglycerol from diacylglycerol and a fatty acyl-CoA.

Reactions:
1. NADH + Dihydroxyacetone phosphate + Hydrogen Ion => NAD + Glycerol 3-phosphate; catalysed by Glycerol-3-phosphate dehydrogenase [NAD(+)], cytoplasmic (Gpd1)
2. Palmityl-CoA + Glycerol 3-phosphate => Coenzyme A + LPA(16:0/0:0); catalysed by Glycerol-3-phosphate acyltransferase 1, mitochondrial (Gpam)
3. Transport: LPA(16:0/0:0) [Mitochondrial Outer Membrane] => LPA(16:0/0:0) [Endoplasmic Reticulum Membrane]
4. Clupanodonoyl-CoA + LPA(16:0/0:0) => Coenzyme A + PA(16:0/22:5(7Z,10Z,13Z,16Z,19Z)); catalysed by 1-acyl-sn-glycerol-3-phosphate acyltransferase beta (Agpat2)
5. PA(16:0/22:5(7Z,10Z,13Z,16Z,19Z)) + Water => DG(16:0/22:5(7Z,10Z,13Z,16Z,19Z)/0:0) + Phosphate; catalysed by Phosphatidate phosphatase LPIN1 (Lpin1)
6. Clupanodonoyl-CoA + DG(16:0/22:5(7Z,10Z,13Z,16Z,19Z)/0:0) => Coenzyme A + TG(16:0/22:5(7Z,10Z,13Z,16Z,19Z)/22:5(7Z,10Z,13Z,16Z,19Z)); catalysed by Diacylglycerol O-acyltransferase 1 (Dgat1)

Linked pathways:
Glycolysis via Dihydroxyacetone phosphate

Proteins:
Diacylglycerol O-acyltransferase 1 (Dgat1, Q9Z2A7); Glycerol-3-phosphate acyltransferase 1, mitochondrial (Gpam, Q61586); Phosphatidate phosphatase LPIN1 (Lpin1, Q91ZP3); 1-acyl-sn-glycerol-3-phosphate acyltransferase beta (Agpat2, Q8K3K7); Glycerol-3-phosphate dehydrogenase [NAD(+)], cytoplasmic (Gpd1, P13707)

Metabolites:
Clupanodonoyl-CoA; Coenzyme A; DG(16:0/22:5(7Z,10Z,13Z,16Z,19Z)/0:0); Dihydroxyacetone phosphate; Glycerol 3-phosphate; Hydrogen Ion; LPA(16:0/0:0); NAD; NADH; PA(16:0/22:5(7Z,10Z,13Z,16Z,19Z)); Palmityl-CoA; Phosphate; TG(16:0/22:5(7Z,10Z,13Z,16Z,19Z)/22:5(7Z,10Z,13Z,16Z,19Z)); Water

References:
PMID 8944226, PMID 3027100, PMID 3755721, PMID 3015943, PMID 11792863, PMID 11138012, PMID 16141072